657316.3 (emmamglass/PATHGENN): Drug metabolism - other enzymes
Organism: Megamonas hypermegale ART12/1
6 reactions and 6 genes.
The model file names no subsystems; reactions are grouped by the subsystem or pathway that their identifiers have in BiGG, VMH, KEGG or MetaCyc, so a group may be only a fragment of its pathway.
Gene identifiers with a prefix, such as mhg:MHY_22790, appear to be sequence matches in KEGG and can belong to other species.

1. 6-Methylthiopurine 5'-Monophosphate Ribonucleotide:Diphosphate Phospho-D-Ribosyltransferase (rxn11766_c), EC 2.4.2.8
   6-Methylmercaptopurine + PRPP <=> 6-Methylthioinosine-5'-monophosphate + PPi + H+  (cytosol)
   Genes: mhg:MHY_22790

2. 6-Thioinosine 5'-Monophosphate:Diphosphate Phospho-D-Ribosyltransferase (rxn11765_c), EC 2.4.2.8
   Mercaptopurine + PRPP <=> 6-Thioinosine 5'-monophosphate + PPi + H+  (cytosol)
   Genes: mhg:MHY_22790

3. 6-thioinosine 5'-monophosphate:NAD+ oxidoreductase (rxn11768_c), EC 1.1.1.205
   6-Thioinosine 5'-monophosphate + H2O + NAD <=> 6-Thioxanthine 5'-monophosphate + NADH + H+  (cytosol)
   Genes: pfu:PF0285 or mfun:GXM21_03475

4. 6-Thioxanthine 5'-Monophosphate:L-Glutamine Amido-Ligase (Amp-Forming) (rxn11772_c), EC 6.3.5.2
   H2O + ATP + L-Glutamine + 6-Thioxanthine 5'-monophosphate <=> 6-Thioguanosine monophosphate + PPi + AMP + L-Glutamate + 3 H+  (cytosol)
   Genes: mhg:MHY_17100 or mfun:GXM21_03360

5. 6-Thioguanosine Monophosphate:Diphosphate Phospho-D-Ribosyltransferase (rxn11773_c), EC 2.4.2.8
   Thioguanine + PRPP <=> 6-Thioguanosine monophosphate + PPi + H+  (cytosol)
   Genes: mhg:MHY_22790

6. ATP:5-fluorouridine 5'-phosphotransferase (rxn11760_c), EC 2.7.1.48
   5-Fluorouridine + ATP <=> 5-Fluorouridine monophosphate + ADP + H+  (cytosol)
   Genes: mfun:GXM21_06685

Genes: pfu:PF0285, mfun:GXM21_03475, mhg:MHY_22790, mhg:MHY_17100, mfun:GXM21_03360, mfun:GXM21_06685